# Degradation of aromatic compounds - Bdellovibrio sp. qaytius
KEGG pathway bdq01220
Organism: Bdellovibrio sp. qaytius (Prokaryotes > Bacteria > Bdellovibrionota > Bdellovibrio)
The steps and any description are KEGG's general ones. This genome's genes are matched to them by orthology.
Class: Pathway map

Microorganisms are known to be capable of degrading diverse chemical substances including man-made chemicals in the environment that are mostly aromatic compounds. This diagram illustrates combination patterns of reaction modules for biodegradation of aromatic compounds, consisting of three main types of ring dihydroxylation modules, followed by meta- or ortho-cleavage modules, together with an optional preprocessing module for converting methyl group to carboxyl group on the aromatic ring.

Reactions:
  2-Hydroxymuconate semialdehyde => 2-Hydroxymuconate. 2-Hydroxymuconate semialdehyde + NAD+ + H2O <=> 2-Hydroxymuconate + NADH + H+ (R02762, EC 1.2.1.85). Catalysed by aminomuconate-semialdehyde/2-hydroxymuconate-6-semialdehyde dehydrogenase: CIK05_11245.
  gamma-Oxalocrotonate => 2-Hydroxy-2,4-pentadienoate. gamma-Oxalocrotonate <=> 2-Hydroxy-2,4-pentadienoate + CO2 (R02602, EC 4.1.1.77). Catalysed by 2-oxo-3-hexenedioate decarboxylase: CIK05_11235.
  2-Hydroxy-5-methyl-cis,cis-muconic semialdehyde => 2-Hydroxy-5-methyl-cis,cis-muconate. 2-Hydroxy-5-methyl-cis,cis-muconic semialdehyde + NAD+ + H2O <=> 2-Hydroxy-5-methyl-cis,cis-muconate + NADH + H+ (R05353, EC 1.2.1.85). Catalysed by aminomuconate-semialdehyde/2-hydroxymuconate-6-semialdehyde dehydrogenase: CIK05_11245.
  2-Oxo-5-methyl-cis-muconate => 2-Hydroxy-cis-hex-2,4-dienoate. 2-Oxo-5-methyl-cis-muconate <=> 2-Hydroxy-cis-hex-2,4-dienoate + CO2 (R05374, EC 4.1.1.77). Catalysed by 2-oxo-3-hexenedioate decarboxylase: CIK05_11235.
  3,4-Dihydroxybenzoate => 3-Carboxy-cis,cis-muconate. 3,4-Dihydroxybenzoate + Oxygen <=> 3-Carboxy-cis,cis-muconate (R01631, EC 1.13.11.3). Catalysed by protocatechuate 3,4-dioxygenase, beta subunit: CIK05_12070.
